One subsystem of blankName (saracardoso/Metabolic_Models), a genome-scale metabolic model of Homo sapiens: 104 reactions and 138 genes.

1. MAR03998, EC 3.6.1.5, 3.6.1.6
   ADP + H2O → AMP + H+ + Pi  (cytosol)
   Genes: ENTPD2 or ENTPD1 or ENTPD3 or CANT1 or ENTPD5 or ENTPD8 or ENTPD4 or ENTPD6
   Evidence: PMID 11278936 Closed in the default model.

2. MAR04000, EC 4.6.1.1, 4.6.1.2
   ATP → cAMP + PPi  (cytosol)
   Genes: (GUCY1B1 and GUCY1A1) or GUCY2C or ADCY2 or GUCY2F or ADCY7 or ADCY4 or GUCY2D or ADCY3 or ADCY10 or GUCY1A2 or ADCY8 or NPR2 or ADCY9 or ADCY1 or NPR1 or ADCY5 or ADCY6
   Evidence: PMID 10966920, 15659711

3. MAR04014, EC 3.1.4.17
   cAMP + H2O → AMP + H+  (cytosol)
   Genes: PDE4A or PDE8A or PDE6C or PDE4C or PDE10A or PDE8B or PDE4D or PDE1A or PDE1B or PDE11A or PDE6A or PDE6B or IL18BP or PDE5A or PDE6H or PDE3B or PDE1C or PDE6D or PDE9A or PDE7B or PDE3A or PDE4B or PDE6G or PDE2A or PDE7A
   Evidence: PMID 10441464, 11368177, 14604994, 17324123, 3007144 Closed in the default model.

4. MAR04002, EC 2.7.4.3
   2 ADP ⇌ AMP + ATP  (cytosol)
   Genes: AK2 or AK6 or AK1 or AK7 or AK3 or AK5 or AK9 or AK4 or AK8 or TAF9
   Evidence: PMID 16798851, 1969292, 211388, 6182143, 6244157

5. MAR04004, EC 2.7.4.3
   2 ADP → AMP + ATP  (mitochondria)
   Genes: AK2 or AK6 or AK1 or AK7 or AK3 or AK5 or AK9 or AK4 or AK8 or TAF9
   Evidence: PMID 16798851, 1969292, 211388, 6182143, 6244157 Closed in the default model.

6. MAR04010, EC 3.1.3.5
   AMP + H2O → adenosine + Pi  (cytosol)
   Genes: ACP3 or NT5C2 or NT5C1A or NT5C3A or NT5C or NT5E or NT5C3B or RBAK or NT5C1B or NT5M or NT5C1B-RDH14
   Evidence: PMID 1550832 Closed in the default model.

7. MAR04012, EC 2.7.1.20, 2.7.1.74
   adenosine + ATP → ADP + AMP + H+  (cytosol)
   Genes: ADK or DCK
   Evidence: PMID 132087, 3030413, 6315069

8. MAR04481, EC 3.5.4.4
   adenosine + H2O → inosine + NH3  (cytosol)
   Genes: ADA2 or ADA
   Evidence: PMID 15016824

9. MAR04574, EC 2.4.2.1
   inosine + Pi ⇌ hypoxanthine + ribose-1-phosphate  (cytosol)
   Genes: PNP
   Evidence: PMID 2301, 37803

10. MAR04418, EC 2.4.2.8
   IMP + PPi ⇌ hypoxanthine + PRPP  (cytosol)
   Genes: HPRT1
   Evidence: PMID 16861950

11. MAR04519, EC 1.17.1.4
   H2O + hypoxanthine + NAD+ → H+ + NADH + xanthine  (cytosol)
   Genes: XDH
   Evidence: PMID 2713424, 8248161 Closed in the default model.

12. MAR04646, EC 1.17.1.4
   H2O + NAD+ + xanthine → H+ + NADH + urate  (cytosol)
   Genes: XDH
   Evidence: PMID 11246119, 12632927

13. MAR06602, EC 1.11.1.7
   H2O2 + urate → alloxan + 2 H+ + urea  (cytosol)
   Genes: PRDX6 or EPX or PXDN or PXDNL or LPO
   Evidence: PMID 10600166 Closed in the default model.

14. MAR06611, EC 1.7.3.3
   H2O + O2 + urate ⇌ 5-hydroxyisourate + H2O2  (cytosol)

15. MAR06610
   5-hydroxyisourate + H2O → allantoin + CO2  (cytosol)
   Evidence: PMID 8248161, 11342423

16. RE2591C, EC 2.5.1.18
   urate → H+ + urate radical  (cytosol)
   Evidence: PMID 8325534 Closed in the default model.

17. MAR06605
   H2O + urate radical → hydroxide + urate  (cytosol)
   Evidence: PMID 8325534 Closed in the default model.

18. MAR06606
   ascorbate + urate radical → monodehydroascorbate + urate  (cytosol)
   Evidence: PMID 8325534 Closed in the default model.

19. MAR06607
   H2O + urate radical → hydroxyl radical + urate  (cytosol) Closed in the default model.

20. MAR04649, EC 1.17.3.2
   H2O + O2 + xanthine → H2O2 + urate  (cytosol)
   Genes: XDH
   Evidence: PMID 16087479, 1643670, 16756494, 18600557, 8343533 Closed in the default model.

21. MAR04663, EC 2.4.2.1
   Pi + xanthosine ⇌ ribose-1-phosphate + xanthine  (cytosol)
   Genes: PNP
   Evidence: PMID 2301, 37803

22. MAR04651, EC 2.4.2.15, 2.4.2.1
   guanosine + Pi ⇌ guanine + ribose-1-phosphate  (cytosol)
   Genes: PNP
   Evidence: PMID 2301, 37803

23. MAR04452, EC 2.4.2.8
   GMP + PPi ⇌ guanine + PRPP  (cytosol)
   Genes: HPRT1
   Evidence: PMID 15178494, 17081813, 7402756

24. MAR04518, EC 3.5.4.3
   guanine + H2O → NH3 + xanthine  (cytosol)
   Genes: GDA
   Evidence: PMID 10348987, 14342518, 16742482, 4821397, 4822729, 950009 Closed in the default model.

25. MAR04664, EC 2.4.2.22
   PRPP + xanthine → PPi + xanthosine-5-phosphate  (cytosol)
   Genes: HPRT1

26. MAR04046, EC 6.3.5.2
   ATP + glutamine + H2O + xanthosine-5-phosphate → AMP + glutamate + GMP + 2 H+ + PPi  (cytosol)
   Genes: GMPS
   Evidence: PMID 3436958, 6260205, 8089153

27. MAR04020, EC 2.7.4.8
   ADP + GDP ⇌ ATP + GMP  (cytosol)
   Genes: GUK1
   Evidence: PMID 8663313

28. MAR04419, EC 1.7.1.7
   GMP + H+ + NADPH → IMP + NADP+ + NH3  (cytosol)
   Genes: GMPR2 or GMPR
   Evidence: PMID 12009299, 12669231 Closed in the default model.

29. MAR04038, EC 3.5.4.10
   FAICAR ⇌ H2O + IMP  (cytosol)
   Genes: ATIC
   Evidence: PMID 8567683, 9332377

30. MAR04040, EC 1.1.1.205
   H2O + IMP + NAD+ → H+ + NADH + xanthosine-5-phosphate  (cytosol)
   Genes: IMPDH1 or IMPDH2
   Evidence: PMID 4371273 Closed in the default model.

31. MAR04453, EC 6.3.4.1
   ATP + NH3 + xanthosine-5-phosphate → AMP + GMP + H+ + PPi  (cytosol)
   Genes: GMPS
   Evidence: PMID 6260205, 6698284, 7559506, 7706277, 8089153

32. MAR04449, EC 3.1.3.5
   GMP + H2O → guanosine + Pi  (cytosol)
   Genes: ACP3 or NT5C2 or NT5C1A or NT5C3A or NT5C or NT5E or NT5C3B or RBAK or NT5C1B or NT5M or NT5C1B-RDH14
   Evidence: PMID 10899995 Closed in the default model.

33. MAR04705, EC 3.1.3.5
   H2O + xanthosine-5-phosphate → Pi + xanthosine  (cytosol)
   Genes: ACP3 or NT5C2 or NT5C1A or NT5C3A or NT5C or NT5E or NT5C3B or RBAK or NT5C1B or NT5M or NT5C1B-RDH14
   Evidence: PMID 11690631, 17405878, 6284244, 7999131 Closed in the default model.

34. MAR04042, EC 6.3.4.4
   aspartate + GTP + IMP → adenylosuccinate + GDP + 2 H+ + Pi  (cytosol)
   Genes: ADSS2 or ADSS1
   Evidence: PMID 1592113

35. MAR04412, EC 4.3.2.2
   AMP + fumarate ⇌ adenylosuccinate  (cytosol)
   Genes: TNRC6B or ADSL
   Evidence: PMID 1872474

36. MAR04417, EC 3.1.3.5
   H2O + IMP → inosine + Pi  (cytosol)
   Genes: ACP3 or NT5C2 or NT5C1A or NT5C3A or NT5C or NT5E or NT5C3B or RBAK or NT5C1B or NT5M or NT5C1B-RDH14
   Evidence: PMID 11690631, 7999131 Closed in the default model.

37. Insosine Kinase
   ATP + inosine → ADP + H+ + IMP  (cytosol) Closed in the default model.

38. MAR04603, EC 2.4.2.1, 2.4.2.4
   2-deoxy-D-ribose-1-phosphate + guanine ⇌ deoxyguanosine + Pi  (cytosol)
   Genes: TYMP or PNP
   Evidence: PMID 2301, 37803

39. MAR04600, EC 2.7.1.113
   ATP + deoxyguanosine → ADP + dGMP + H+  (cytosol)
   Genes: DGUOK
   Evidence: PMID 15748706

40. MAR04602, EC 3.1.3.5
   dGMP + H2O → deoxyguanosine + Pi  (cytosol)
   Genes: ACP3 or NT5C2 or NT5C1A or NT5C3A or NT5C or NT5E or NT5C3B or RBAK or NT5C1B or NT5M or NT5C1B-RDH14
   Evidence: PMID 11690631, 17405878, 6284244, 7999131 Closed in the default model.

41. MAR05353, EC 2.7.4.8
   ADP + dGDP ⇌ ATP + dGMP  (cytosol)
   Genes: GUK1
   Evidence: PMID 164875, 211390, 3024975, 4307347, 5552394

42. MAR04085, EC 2.4.2.7
   AMP + PPi ⇌ adenine + PRPP  (cytosol)
   Genes: APRT
   Evidence: PMID 6778226, 692402

43. MAR04695, EC 2.4.2.1, 2.4.2.4
   2-deoxy-D-ribose-1-phosphate + adenine ⇌ deoxyadenosine + Pi  (cytosol)
   Genes: TYMP or PNP
   Evidence: PMID 2301, 37803

44. MAR04694, EC 3.5.4.4
   deoxyadenosine + H2O → deoxyinosine + NH3  (cytosol)
   Genes: ADA2 or ADA
   Evidence: PMID 12381379, 4625871, 9388

45. MAR04709, EC 2.4.2.1, 2.4.2.4
   2-deoxy-D-ribose-1-phosphate + hypoxanthine ⇌ deoxyinosine + Pi  (cytosol)
   Genes: TYMP or PNP
   Evidence: PMID 2301, 37803

46. MAR09797
   adenine + H2O → hypoxanthine + NH3  (cytosol) Closed in the default model.

47. MAR04520, EC 1.17.3.2
   H2O + hypoxanthine + O2 → H2O2 + xanthine  (cytosol)
   Genes: XDH
   Evidence: PMID 11993848, 1643670, 3010873, 8343533

48. MAR04406, EC 2.4.2.14
   glutamine + H2O + PRPP → 5-phosphoribosylamine + glutamate + PPi  (cytosol)
   Genes: PPAT
   Evidence: PMID 447621, 8380692

49. MAR04799, EC 6.3.4.13
   5-phosphoribosylamine + ATP + glycine → ADP + GAR + H+ + Pi  (cytosol)
   Genes: GART
   Evidence: PMID 8299947

50. Adenosine Kinase
   adenosine + GTP → AMP + GDP + H+  (cytosol)
   Evidence: PMID 16816105, 17403938 Closed in the default model.

51. Adenosine Kinase
   adenosine + dGTP → AMP + dGDP + H+  (cytosol)
   Evidence: PMID 16816105, 17403938 Closed in the default model.

52. MAR04573, EC 2.7.1.40
   dGDP + H+ + PEP → dGTP + pyruvate  (cytosol)
   Genes: PKM or PKLR
   Evidence: PMID 1009117, 7154942 Closed in the default model.

53. MAR04570, EC 2.7.4.6
   ADP + dGTP → ATP + dGDP  (cytosol)
   Genes: NME1-NME2 or NME3 or NME4 or NME5 or NME7 or NME6 or NME1 or NME2
   Evidence: PMID 11768308, 2546816, 2832402 Closed in the default model.

54. MAR04081, EC 3.1.3.5
   AMP + H2O → adenosine + Pi  (extracellular)
   Genes: ACP3 or NT5C2 or NT5C1A or NT5C3A or NT5C or NT5E or NT5C3B or RBAK or NT5C1B or NT5M or NT5C1B-RDH14
   Evidence: PMID 1550832 Closed in the default model.

55. MAR04482, EC 3.5.4.4
   adenosine + H2O → inosine + NH3  (extracellular)
   Genes: ADA2 or ADA
   Evidence: PMID 15016824

56. MAR04082, EC 3.1.3.5
   AMP + H2O → adenosine + Pi  (mitochondria)
   Genes: ACP3 or NT5C2 or NT5C1A or NT5C3A or NT5C or NT5E or NT5C3B or RBAK or NT5C1B or NT5M or NT5C1B-RDH14
   Evidence: PMID 1550832 Closed in the default model.

57. MAR04022, EC 4.6.1.1, 4.6.1.2
   GTP → cGMP + PPi  (cytosol)
   Genes: (GUCY1B1 and GUCY1A1) or GUCY2C or ADCY2 or GUCY2F or ADCY7 or ADCY4 or GUCY2D or ADCY3 or ADCY10 or GUCY1A2 or ADCY8 or NPR2 or ADCY9 or ADCY1 or NPR1 or ADCY5 or ADCY6
   Evidence: PMID 11952099

58. MAR04048, EC 3.1.4.17, 3.1.4.35
   cGMP + H2O → GMP + H+  (cytosol)
   Genes: PDE4A or PDE8A or PDE6C or PDE4C or PDE10A or PDE8B or PDE4D or PDE1A or PDE1B or PDE11A or PDE6A or PDE6B or IL18BP or PDE5A or PDE6H or PDE3B or PDE1C or PDE6D or PDE9A or PDE7B or PDE3A or PDE4B or PDE6G or PDE2A or PDE7A
   Evidence: PMID 14604994 Closed in the default model.

59. MAR04080, EC 3.5.4.17, 3.5.4.6
   AMP + H2O → IMP + NH3  (cytosol)
   Genes: AMPD2 or AMPD1 or AMPD3
   Evidence: PMID 12482028, 7034783

60. MAR04086, EC 2.4.2.7
   AMP + PPi ⇌ adenine + PRPP  (extracellular)
   Genes: APRT
   Evidence: PMID 6778226, 692402

61. MAR04134, EC 3.6.1.5, 3.6.1.6, 3.6.1.42
   GDP + H2O → GMP + H+ + Pi  (extracellular)
   Genes: ENTPD2 or ENTPD1 or ENTPD3 or CANT1 or ENTPD5 or ENTPD8 or ENTPD4 or ENTPD6
   Evidence: PMID 8529670

62. MAR04450, EC 3.1.3.5
   GMP + H2O → guanosine + Pi  (extracellular)
   Genes: ACP3 or NT5C2 or NT5C1A or NT5C3A or NT5C or NT5E or NT5C3B or RBAK or NT5C1B or NT5M or NT5C1B-RDH14
   Evidence: PMID 10899995

63. MAR04135, EC 2.7.4.8
   ADP + GDP ⇌ ATP + GMP  (mitochondria)
   Genes: GUK1
   Evidence: PMID 8663313

64. MAR04451, EC 2.7.1.73
   ADP + GMP + H+ → ATP + guanosine  (mitochondria)

65. MAR04168, EC 3.6.1.19, 3.6.1.8
   GTP + H2O → GMP + H+ + PPi  (cytosol)
   Genes: ITPA
   Evidence: PMID 11278832, 4310599

66. MAR04171, EC 2.7.1.40
   GDP + H+ + PEP → GTP + pyruvate  (cytosol)
   Genes: PKM or PKLR
   Evidence: PMID 1009117, 7154942 Closed in the default model.

67. MAR04290, EC 3.6.1.5
   H2O + ITP → H+ + IDP + Pi  (extracellular)
   Genes: ENTPD1 or ENTPD3 or ENTPD8
   Evidence: PMID 15652174, 16752921, 17095758 Closed in the default model.

68. MAR04486, EC 2.7.1.1
   glucose + ITP → glucose-6-phosphate + H+ + IDP  (cytosol)
   Genes: HKDC1 or HK1 or HK2 or HK3
   Evidence: PMID 16906315, 7061426, 7150652, 8717435 Closed in the default model.

69. MAR04488, EC 2.7.1.1
   fructose + ITP → fructose-6-phosphate + H+ + IDP  (cytosol)
   Genes: HKDC1 or HK1 or HK2 or HK3
   Evidence: PMID 16906315, 7061426, 7150652, 8717435 Closed in the default model.

70. MAR04492, EC 2.7.1.1
   ITP + mannose → H+ + IDP + mannose-6-phosphate  (cytosol)
   Genes: HKDC1 or HK1 or HK2 or HK3
   Evidence: PMID 16906315, 7061426, 7150652, 8717435 Closed in the default model.

71. MAR04495, EC 2.7.1.1
   glucosamine + ITP → glucosamine-6-phosphate + H+ + IDP  (cytosol)
   Genes: HKDC1 or HK1 or HK2 or HK3
   Evidence: PMID 16906315, 7061426, 7150652, 8717435 Closed in the default model.

72. MAR04611, EC 1.17.4.1
   ATP + thioredoxin → dATP + H2O + oxidized thioredoxin  (cytosol)
   Genes: (RRM2B and TXN2 and RRM1 and RRM2) or (RRM2B and TXN and RRM1 and RRM2)
   Evidence: PMID 6121703, 8074691 Closed in the default model.

73. MAR04487, EC 2.7.1.1
   dATP + glucose → dADP + glucose-6-phosphate + H+  (cytosol)
   Genes: HKDC1 or HK1 or HK2 or HK3
   Evidence: PMID 16906315, 7061426, 7150652, 8717435 Closed in the default model.

74. MAR04421, EC 2.7.1.40
   dADP + H+ + PEP → dATP + pyruvate  (cytosol)
   Genes: PKM or PKLR
   Evidence: PMID 1009117, 7154942 Closed in the default model.

75. MAR04489, EC 2.7.1.1
   dATP + fructose → dADP + fructose-6-phosphate + H+  (cytosol)
   Genes: HKDC1 or HK1 or HK2 or HK3
   Evidence: PMID 16906315, 7061426, 7150652, 8717435 Closed in the default model.

76. MAR04480, EC 2.7.4.11, 2.7.4.3
   ADP + dADP → ATP + dAMP  (cytosol)
   Genes: AK2 or ACADVL or AK6 or ACOX3 or AK1 or ACADM or AK7 or AK3 or ACAD8 or AK5 or AK9 or AK4 or AK8 or ACAD9
   Evidence: PMID 11768308 Closed in the default model.

77. MAR04632, EC 3.1.3.5
   dAMP + H2O → deoxyadenosine + Pi  (cytosol)
   Genes: ACP3 or NT5C2 or NT5C1A or NT5C3A or NT5C or NT5E or NT5C3B or RBAK or NT5C1B or NT5M or NT5C1B-RDH14
   Evidence: PMID 11690631, 17405878, 6284244, 7999131 Closed in the default model.

78. MAR04493, EC 2.7.1.1
   dATP + mannose → dADP + H+ + mannose-6-phosphate  (cytosol)
   Genes: HKDC1 or HK1 or HK2 or HK3
   Evidence: PMID 16906315, 7061426, 7150652, 8717435 Closed in the default model.

79. MAR04496, EC 2.7.1.1
   dATP + glucosamine → dADP + glucosamine-6-phosphate + H+  (cytosol)
   Genes: HKDC1 or HK1 or HK2 or HK3
   Evidence: PMID 16906315, 7061426, 7150652, 8717435

80. MAR04044, EC 2.7.4.6
   ADP + dATP → ATP + dADP  (cytosol)
   Genes: NME1-NME2 or NME3 or NME4 or NME5 or NME7 or NME6 or NME1 or NME2
   Evidence: PMID 11768308 Closed in the default model.

81. MAR04612, EC 1.17.4.1
   ADP + thioredoxin → dADP + H2O + oxidized thioredoxin  (cytosol)
   Genes: (RRM2B and TXN2 and RRM1 and RRM2) or (RRM2B and TXN and RRM1 and RRM2)
   Evidence: PMID 6121703, 8074691

82. MAR04614, EC 1.17.4.1
   GTP + thioredoxin → dGTP + H2O + oxidized thioredoxin  (cytosol)
   Genes: (RRM2B and TXN2 and RRM1 and RRM2) or (RRM2B and TXN and RRM1 and RRM2)
   Evidence: PMID 6121703, 8074691 Closed in the default model.

83. MAR04615, EC 1.17.4.1
   GDP + thioredoxin → dGDP + H2O + oxidized thioredoxin  (cytosol)
   Genes: (RRM2B and TXN2 and RRM1 and RRM2) or (RRM2B and TXN and RRM1 and RRM2)
   Evidence: PMID 6121703, 8074691 Closed in the default model.

84. MAR04617, EC 1.17.4.1
   CTP + thioredoxin → dCTP + H2O + oxidized thioredoxin  (cytosol)
   Genes: (RRM2B and TXN2 and RRM1 and RRM2) or (RRM2B and TXN and RRM1 and RRM2)
   Evidence: PMID 6121703, 8074691 Closed in the default model.

85. MAR04618, EC 1.17.4.1
   thioredoxin + UTP → dUTP + H2O + oxidized thioredoxin  (cytosol)
   Genes: (RRM2B and TXN2 and RRM1 and RRM2) or (RRM2B and TXN and RRM1 and RRM2)
   Evidence: PMID 6121703, 8074691

86. MAR04619, EC 1.17.4.1
   CDP + thioredoxin → dCDP + H2O + oxidized thioredoxin  (cytosol)
   Genes: (RRM2B and TXN2 and RRM1 and RRM2) or (RRM2B and TXN and RRM1 and RRM2)
   Evidence: PMID 6121703, 8074691 Closed in the default model.

87. MAR04621, EC 1.17.4.1
   thioredoxin + UDP → dUDP + H2O + oxidized thioredoxin  (cytosol)
   Genes: (RRM2B and TXN2 and RRM1 and RRM2) or (RRM2B and TXN and RRM1 and RRM2)
   Evidence: PMID 6121703, 8074691

88. MAR04804, EC 4.1.1.21
   5-phosphoribosyl-4-carboxy-5-aminoimidazole + H+ ⇌ AIR + CO2  (cytosol)
   Genes: PAICS
   Evidence: PMID 4772278

89. MAR04808, EC 6.3.5.3
   ATP + glutamine + H2O + N-formyl-GAR → 5-phosphoribosylformylglycinamidine + ADP + glutamate + H+ + Pi  (cytosol)
   Genes: PFAS
   Evidence: PMID 6722784

90. MAR04802, EC 6.3.3.1
   5-phosphoribosylformylglycinamidine + ATP → ADP + AIR + 2 H+ + Pi  (cytosol)
   Genes: GART
   Evidence: PMID 4084560

91. MAR04810, EC 6.3.2.6
   5-phosphoribosyl-4-carboxy-5-aminoimidazole + aspartate + ATP → ADP + H+ + Pi + SAICAR  (cytosol)
   Genes: PAICS
   Evidence: PMID 17224163

92. MAR04812, EC 4.3.2.2
   AICAR + fumarate ⇌ SAICAR  (cytosol)
   Genes: TNRC6B or ADSL
   Evidence: PMID 1872474

93. MAR04814, EC 2.1.2.3
   10-formyl-THF + AICAR ⇌ FAICAR + THF  (cytosol)
   Genes: ATIC
   Evidence: PMID 11381136

94. MAR05301, EC 2.7.1.48
   GTP + uridine → GDP + H+ + UMP  (cytosol)
   Genes: UCK1 or UCK2 or UCKL1 Closed in the default model.

95. MAR06603, EC 1.11.1.7
   H2O2 + urate → alloxan + 2 H+ + urea  (extracellular)
   Genes: PRDX6 or EPX or PXDN or PXDNL or LPO
   Evidence: PMID 10600166 Closed in the default model.

96. MAR07144, EC 3.6.1.13, 3.6.1.53
   ADP-ribose + H2O → AMP + 2 H+ + ribose-5-phosphate  (cytosol)
   Genes: TRPM2 or NUDT5 or ADPRM or NUDT9

97. MAR08755, EC 1.17.3.2
   H2O + hypoxanthine + O2 → H2O2 + xanthine  (peroxisome)
   Genes: XDH Closed in the default model.

98. MAR04648, EC 1.17.1.4
   H2O + NAD+ + xanthine → H+ + NADH + urate  (peroxisome)
   Genes: XDH
   Evidence: PMID 11246119, 12632927 Closed in the default model.

99. MAR04650, EC 1.17.3.2
   H2O + O2 + xanthine → H2O2 + urate  (peroxisome)
   Genes: XDH
   Evidence: PMID 16087479, 1643670, 16756494, 18600557, 8343533 Closed in the default model.

100. MAR04016, EC 2.7.4.6
   ADP + GTP → ATP + GDP  (cytosol)
   Genes: NME1-NME2 or NME3 or NME4 or NME5 or NME7 or NME6 or NME1 or NME2
   Evidence: PMID 11768308 Closed in the default model.

101. MAR04018, EC 2.7.4.6
   ADP + GTP → ATP + GDP  (mitochondria)
   Genes: NME1-NME2 or NME3 or NME4 or NME5 or NME7 or NME6 or NME1 or NME2
   Evidence: PMID 11768308 Closed in the default model.

102. MAR04291, EC 2.7.4.6
   ADP + ITP → ATP + IDP  (cytosol)
   Genes: NME1-NME2 or NME3 or NME4 or NME5 or NME7 or NME6 or NME1 or NME2
   Evidence: PMID 11768308 Closed in the default model.

103. MAR04420, EC 2.7.4.6
   ADP + dATP → ATP + dADP  (mitochondria)
   Genes: NME1-NME2 or NME3 or NME4 or NME5 or NME7 or NME6 or NME1 or NME2
   Evidence: PMID 11768308

104. MAR04572, EC 2.7.4.6
   ADP + dGTP → ATP + dGDP  (mitochondria)
   Genes: NME1-NME2 or NME3 or NME4 or NME5 or NME7 or NME6 or NME1 or NME2
   Evidence: PMID 11768308, 2546816, 2832402

Genes: ENTPD2, ENTPD1, ENTPD3, CANT1, ENTPD5, ENTPD8, ENTPD4, ENTPD6, GUCY1B1, GUCY1A1, GUCY2C, ADCY2, GUCY2F, ADCY7, ADCY4, GUCY2D, ADCY3, ADCY10, GUCY1A2, ADCY8, NPR2, ADCY9, ADCY1, NPR1, ADCY5, ADCY6, AK2, AK6, AK1, AK7, AK3, AK5, AK9, AK4, AK8, TAF9, ACP3, NT5C2, NT5C1A, NT5C3A, NT5C, NT5E, NT5C3B, RBAK, NT5C1B, NT5M, NT5C1B-RDH14, ADK, DCK, PDE4A, PDE8A, PDE6C, PDE4C, PDE10A, PDE8B, PDE4D, PDE1A, PDE1B, PDE11A, PDE6A, PDE6B, IL18BP, PDE5A, PDE6H, PDE3B, PDE1C, PDE6D, PDE9A, PDE7B, PDE3A, PDE4B, PDE6G, PDE2A, PDE7A, GUK1, ATIC, IMPDH1, IMPDH2, ADSS2, ADSS1, GMPS, AMPD2, AMPD1, AMPD3, APRT, ITPA, PKM, PKLR, PPAT, TNRC6B, ADSL, HPRT1, GMPR2, GMPR, ACADVL, ACOX3, ACADM, ACAD8, ACAD9, ADA2, ADA, HKDC1, HK1, HK2, HK3, GDA, XDH, PNP, DGUOK, TYMP, RRM2B, TXN2, RRM1, RRM2, TXN, GART, PAICS, PFAS, UCK1, UCK2, UCKL1, PRDX6, EPX, PXDN, PXDNL, LPO, TRPM2, NUDT5, ADPRM, NUDT9, NME1-NME2, NME3, NME4, NME5, NME7, NME6, NME1, NME2

Subsystem: Purine metabolism